Nucleotide interconversion in an organism or community that the file does not name
Subsystem of MegaModel for ASV04297;seqs=595;samples=13 from 2 members (ModelSEED/MicrobiomeNotebooks), a genome-scale metabolic model of an organism or community that the file does not name. It holds 4 reactions and 5 genes.
The model file names no subsystems; reactions are grouped by the subsystem or pathway that their identifiers have in BiGG, VMH, KEGG or MetaCyc, so a group may be only a fragment of its pathway.

1. ITPcytidine 5-phosphotransferase, EC 2.7.4.14
   ITP(3-) + Cytidine => IDP(3-) + CMP + H+  (cytosol)
   Genes: FC14_RS08975

2. UTPcytidine 5-phosphotransferase, EC 2.7.1.48
   Cytidine + UTP => CMP + H+ + UDP  (cytosol)
   Genes: FC14_RS09705

3. ATP:AMP Phosphotransferase Ec:2.7.4.11
   ATP + dAMP(2-) <=> ADP + dADP  (cytosol)
   Genes: FC14_RS06530

4. ATP:Deoxyguanosine 5-Phosphotransferase, EC 2.7.1.113
   ATP + Deoxyguanosine => ADP + dGMP + H+  (cytosol)
   Genes: (FC14_RS08065 or FC14_RS03065) and (FC14_RS08065 or FC14_RS03065)